A KEGG organism pathway
Organism: Vibrio cholerae O1 M66-2 (Prokaryotes > Bacteria > other Gammaproteobacteria > Vibrio) (part 5 of 8)
The steps and any description are KEGG's general ones. This genome's genes are matched to them by orthology.

Reaction sequence 68 (genes listed for only part of it):
2. 1-Deoxy-D-xylulose 5-phosphate <=> 2-C-Methyl-D-erythritol 4-phosphate. 2-C-Methyl-D-erythritol 4-phosphate + NADP+ <=> 1-Deoxy-D-xylulose 5-phosphate + NADPH + H+ (R05688, EC 1.1.1.267). Catalysed by 1-deoxy-D-xylulose-5-phosphate reductoisomerase: dxr (VCM66_2177).
3. 2-C-Methyl-D-erythritol 4-phosphate <=> 4-(Cytidine 5'-diphospho)-2-C-methyl-D-erythritol. 2-C-Methyl-D-erythritol 4-phosphate + CTP <=> 4-(Cytidine 5'-diphospho)-2-C-methyl-D-erythritol + Diphosphate (R05633, EC 2.7.7.60). Catalysed by 2-C-methyl-D-erythritol 4-phosphate cytidylyltransferase: VCM66_0486.
4. 4-(Cytidine 5'-diphospho)-2-C-methyl-D-erythritol <=> 2-Phospho-4-(cytidine 5'-diphospho)-2-C-methyl-D-erythritol. 4-(Cytidine 5'-diphospho)-2-C-methyl-D-erythritol + ATP <=> 2-Phospho-4-(cytidine 5'-diphospho)-2-C-methyl-D-erythritol + ADP (R05634, EC 2.7.1.148). Catalysed by 4-diphosphocytidyl-2-C-methyl-D-erythritol kinase: VCM66_2105.
5. 2-Phospho-4-(cytidine 5'-diphospho)-2-C-methyl-D-erythritol <=> 2-C-Methyl-D-erythritol 2,4-cyclodiphosphate. 2-Phospho-4-(cytidine 5'-diphospho)-2-C-methyl-D-erythritol <=> 2-C-Methyl-D-erythritol 2,4-cyclodiphosphate + CMP (R05637, EC 4.6.1.12). Catalysed by 2-C-methyl-D-erythritol 2,4-cyclodiphosphate synthase: VCM66_0487.
6. 2-C-Methyl-D-erythritol 2,4-cyclodiphosphate <=> 1-Hydroxy-2-methyl-2-butenyl 4-diphosphate. 2-C-Methyl-D-erythritol 2,4-cyclodiphosphate + 2 Reduced ferredoxin <=> 1-Hydroxy-2-methyl-2-butenyl 4-diphosphate + H2O + 2 Oxidized ferredoxin (R08689, EC 1.17.7.1). Catalysed by (E)-4-hydroxy-3-methylbut-2-enyl-diphosphate synthase: gcpE (VCM66_0717). Alternatively: 1-Hydroxy-2-methyl-2-butenyl 4-diphosphate + H2O + Oxidized flavodoxin <=> 2-C-Methyl-D-erythritol 2,4-cyclodiphosphate + Reduced flavodoxin (R10859, EC 1.17.7.3). Catalysed by (E)-4-hydroxy-3-methylbut-2-enyl-diphosphate synthase: gcpE.
7. 1-Hydroxy-2-methyl-2-butenyl 4-diphosphate <=> Isopentenyl diphosphate. 1-Hydroxy-2-methyl-2-butenyl 4-diphosphate + 2 Reduced ferredoxin + 2 H+ <=> Isopentenyl diphosphate + 2 Oxidized ferredoxin + H2O (R05884, EC 1.17.7.4). Catalysed by 4-hydroxy-3-methylbut-2-en-1-yl diphosphate reductase: lytB (VCM66_0643).
8. Isopentenyl diphosphate <=> Dimethylallyl diphosphate. Reaction R01123. No gene is listed for this step.

Reaction sequence 69 (genes listed for only part of it):
1. Malonyl-[acyl-carrier protein] <=> Malonyl-[acp] methyl ester. S-Adenosyl-L-methionine + Malonyl-[acyl-carrier protein] <=> S-Adenosyl-L-homocysteine + Malonyl-[acp] methyl ester (R09543, EC 2.1.1.197). Catalysed by malonyl-CoA O-methyltransferase: bioC (VCM66_1070).
2. Malonyl-[acp] methyl ester <=> 3-Ketoglutaryl-[acp] methyl ester. Malonyl-[acp] methyl ester + Malonyl-[acyl-carrier protein] <=> 3-Ketoglutaryl-[acp] methyl ester + CO2 + Acyl-carrier protein (R10115, EC 2.3.1.179, 2.3.1.41). Catalysed by 3-oxoacyl-[acyl-carrier-protein] synthase I: fabB; 3-oxoacyl-[acyl-carrier-protein] synthase II: fabF.
3. 3-Ketoglutaryl-[acp] methyl ester <=> 3-Hydroxyglutaryl-[acp] methyl ester. 3-Ketoglutaryl-[acp] methyl ester + NADPH + H+ <=> 3-Hydroxyglutaryl-[acp] methyl ester + NADP+ (R10116, EC 1.1.1.100). Catalysed by 3-oxoacyl-[acyl-carrier protein] reductase: fabG.
4. 3-Hydroxyglutaryl-[acp] methyl ester <=> Enoylglutaryl-[acp] methyl ester. 3-Hydroxyglutaryl-[acp] methyl ester <=> Enoylglutaryl-[acp] methyl ester + H2O (R10117, EC 4.2.1.59). Catalysed by 3-hydroxyacyl-[acyl-carrier-protein] dehydratase: fabZ.
5. Enoylglutaryl-[acp] methyl ester <=> Glutaryl-[acp] methyl ester. Reaction R10118. No gene is listed for this step.
6. Glutaryl-[acp] methyl ester <=> 3-Ketopimeloyl-[acp] methyl ester. Glutaryl-[acp] methyl ester + Malonyl-[acyl-carrier protein] <=> 3-Ketopimeloyl-[acp] methyl ester + CO2 + Acyl-carrier protein (R10119, EC 2.3.1.179, 2.3.1.41). Catalysed by 3-oxoacyl-[acyl-carrier-protein] synthase I: fabB; 3-oxoacyl-[acyl-carrier-protein] synthase II: fabF.
7. 3-Ketopimeloyl-[acp] methyl ester <=> 3-Hydroxypimeloyl-[acp] methyl ester. 3-Ketopimeloyl-[acp] methyl ester + NADPH + H+ <=> 3-Hydroxypimeloyl-[acp] methyl ester + NADP+ (R10120, EC 1.1.1.100). Catalysed by 3-oxoacyl-[acyl-carrier protein] reductase: fabG.
8. 3-Hydroxypimeloyl-[acp] methyl ester <=> Enoylpimeloyl-[acp] methyl ester. 3-Hydroxypimeloyl-[acp] methyl ester <=> Enoylpimeloyl-[acp] methyl ester + H2O (R10121, EC 4.2.1.59). Catalysed by 3-hydroxyacyl-[acyl-carrier-protein] dehydratase: fabZ.
9. Enoylpimeloyl-[acp] methyl ester <=> Pimeloyl-[acyl-carrier protein] methyl ester. Reaction R10122. No gene is listed for this step.
10. Pimeloyl-[acyl-carrier protein] methyl ester <=> Pimeloyl-[acyl-carrier protein]. Pimeloyl-[acyl-carrier protein] methyl ester + H2O <=> Pimeloyl-[acyl-carrier protein] + Methanol (R09725, EC 3.1.1.85). Catalysed by pimeloyl-[acyl-carrier protein] methyl ester esterase: bioH (VCM66_2638).

Reaction sequence 70 (genes listed for only part of it):
1. Glycine <=> L-Serine. Reaction R00945 (glyA-1, glyA-2), as in step 1 of reaction sequence 42.
2. L-Serine <=> Hydroxypyruvate. L-Serine + Glyoxylate <=> Hydroxypyruvate + Glycine (R00588, EC 2.6.1.45). Catalysed by alanine-glyoxylate transaminase / serine-glyoxylate transaminase / serine-pyruvate transaminase: VCM66_0377.
3. Hydroxypyruvate <=> D-Glycerate. D-Glycerate + NAD+ <=> Hydroxypyruvate + NADH + H+ (R01388, EC 1.1.1.29). Catalysed by glycerate dehydrogenase: VCM66_2426.
4. D-Glycerate <=> 2-Phospho-D-glycerate. D-Glycerate + ATP <=> 2-Phospho-D-glycerate + ADP (R08572, EC 2.7.1.165). Catalysed by glycerate 2-kinase: VCM66_A0863.
5. 2-Phospho-D-glycerate <=> Phosphoenolpyruvate. Reaction R00658 (eno), as in step 2 of reaction sequence 18.
6. Phosphoenolpyruvate <=> Oxaloacetate. Reaction R00345 (ppc), as in step 3 of reaction sequence 65.
7. Oxaloacetate <=> (S)-Malate. Reaction R00342 (mdh), as in step 10 of reaction sequence 6.
8. (S)-Malate <=> L-Malyl-CoA. Reaction R01256. No gene is listed for this step.
9. L-Malyl-CoA <=> Glyoxylate. Reaction R00473. No gene is listed for this step.
10. Glyoxylate <=> Glycine. Reaction R00588 (VCM66_0377), as in step 2 of reaction sequence 70.

Reaction sequence 71 (genes listed for only part of it):
1. D-Ribulose 1,5-bisphosphate <=> 2-Phosphoglycolate + 3-Phospho-D-glycerate. Reaction R03140. No gene is listed for this step.
2. 2-Phosphoglycolate <=> Glycolate. 2-Phosphoglycolate + H2O <=> Glycolate + Orthophosphate (R01334, EC 3.1.3.18). Catalysed by phosphoglycolate phosphatase: gph (VCM66_2544).
3. Glycolate + Oxygen <=> Glyoxylate + Hydrogen peroxide. Reaction R00475. No gene is listed for this step.
4. Hydrogen peroxide => Oxygen. 2 Hydrogen peroxide <=> Oxygen + 2 H2O (R00009, EC 1.11.1.6). Catalysed by catalase: katB (VCM66_1525).
5. From the product of step 3: Glyoxylate + L-Glutamate <=> 2-Oxoglutarate + Glycine. Glycine + 2-Oxoglutarate <=> Glyoxylate + L-Glutamate (R00372, EC 2.6.1.44). Catalysed by alanine-glyoxylate transaminase / serine-glyoxylate transaminase / serine-pyruvate transaminase: VCM66_0377.
  Alternative to step 5: Glyoxylate <=> Glycine. L-Alanine + Glyoxylate <=> Pyruvate + Glycine (R00369, EC 2.6.1.44). Catalysed by alanine-glyoxylate transaminase / serine-glyoxylate transaminase / serine-pyruvate transaminase: VCM66_0377.
6. Glycine <=> L-Serine. Reaction R00945 (glyA-1, glyA-2), as in step 1 of reaction sequence 42.
7. L-Serine + Glyoxylate <=> Hydroxypyruvate + Glycine. Reaction R00588 (VCM66_0377), as in step 2 of reaction sequence 70.
8. Hydroxypyruvate <=> D-Glycerate. Reaction R01388 (VCM66_2426), as in step 3 of reaction sequence 70.
9. D-Glycerate <=> 3-Phospho-D-glycerate. Reaction R01514. No gene is listed for this step.
10. From the product of step 7: Glycine <=> Ammonia. Reaction R01221 (gcvP, lpdA, VCM66_2558, gcvT, gcvH), as in step 4 of reaction sequence 46.

Reaction sequence 72 (genes listed for only part of it):
1. L-Glutamyl-tRNA(Glu) <=> (S)-4-Amino-5-oxopentanoate. Reaction R04109 (hemA), as in step 2 of reaction sequence 8.
2. (S)-4-Amino-5-oxopentanoate <=> 5-Aminolevulinate. Reaction R02272 (hemL), as in step 3 of reaction sequence 8.
3. 5-Aminolevulinate <=> Porphobilinogen. Reaction R00036 (hemB), as in step 4 of reaction sequence 8.
4. Porphobilinogen <=> Hydroxymethylbilane. Reaction R00084 (hemC), as in step 5 of reaction sequence 8.
5. Hydroxymethylbilane <=> Uroporphyrinogen III. Reaction R03165 (hemD), as in step 6 of reaction sequence 8.
6. Uroporphyrinogen III <=> Precorrin 2. 2 S-Adenosyl-L-methionine + Uroporphyrinogen III <=> 2 S-Adenosyl-L-homocysteine + Precorrin 2 (R03194, EC 2.1.1.107). Catalysed by uroporphyrin-III C-methyltransferase: cysG (VCM66_2481); uroporphyrin-III C-methyltransferase: VCM66_0118.
7. Precorrin 2 <=> Sirohydrochlorin. Precorrin 2 + NAD+ <=> Sirohydrochlorin + NADH + H+ (R03947, EC 1.3.1.76). Catalysed by precorrin-2 dehydrogenase: VCM66_1318.
8. Sirohydrochlorin <=> Siroheme. Reaction R02864. No gene is listed for this step.

Reaction sequence 73:
1. L-Valine <=> 3-Methyl-2-oxobutanoic acid. Reaction R01214 (ilvE), as in step 5 of reaction sequence 7.
2. 3-Methyl-2-oxobutanoic acid <=> 2-Dehydropantoate. 5,10-Methylenetetrahydrofolate + 3-Methyl-2-oxobutanoic acid + H2O <=> Tetrahydrofolate + 2-Dehydropantoate (R01226, EC 2.1.2.11). Catalysed by 3-methyl-2-oxobutanoate hydroxymethyltransferase: panB (VCM66_0550).
3. 2-Dehydropantoate <=> (R)-Pantoate. (R)-Pantoate + NADP+ <=> 2-Dehydropantoate + NADPH + H+ (R02472, EC 1.1.1.169). Catalysed by 2-dehydropantoate 2-reductase: panE (VCM66_2230).
4. New starting compound: L-Aspartate <=> beta-Alanine. L-Aspartate <=> beta-Alanine + CO2 (R00489, EC 4.1.1.11). Catalysed by aspartate 1-decarboxylase: VCM66_1105.
5. (R)-Pantoate + beta-Alanine <=> Pantothenate. ATP + (R)-Pantoate + beta-Alanine <=> AMP + Diphosphate + Pantothenate (R02473, EC 6.3.2.1). Catalysed by pantoate--beta-alanine ligase: panC (VCM66_0549).

Reaction sequence 74 (genes listed for only part of it):
1. UDP <=> dUDP. Reaction R02018 (nrdA, nrdB), as in step 7 of reaction sequence 17.
2. dUDP <=> dUTP. Reaction R02331 (ndk), as in step 8 of reaction sequence 17.
3. dUTP <=> dUMP. Reaction R02100. No gene is listed for this step.
4. dUMP <=> dTMP. dUMP + 5,10-Methylenetetrahydrofolate <=> Dihydrofolate + dTMP (R02101, EC 2.1.1.45). Catalysed by thymidylate synthase: thyA (VCM66_0633).
5. dTMP <=> dTDP. ATP + dTMP <=> ADP + dTDP (R02094, EC 2.7.4.9). Catalysed by dTMP kinase: tmk (VCM66_1940).
6. dTDP <=> dTTP. ATP + dTDP <=> ADP + dTTP (R02093, EC 2.7.4.6). Catalysed by nucleoside-diphosphate kinase: ndk.

Reaction sequence 75 (genes listed for only part of it):
1. AMP <=> IMP. Reaction R00181. No gene is listed for this step.
2. IMP <=> Inosine. IMP + H2O <=> Inosine + Orthophosphate (R01126, EC 3.1.3.5). Catalysed by 5'-nucleotidase: VCM66_A0504; 5'/3'-nucleotidase: surE (VCM66_0489); 5'-nucleotidase / UDP-sugar diphosphatase: ushA (VCM66_2097).
3. From the substrate of step 1: AMP <=> Adenosine. AMP + H2O <=> Adenosine + Orthophosphate (R00183, EC 3.1.3.5). Catalysed by 5'-nucleotidase: VCM66_A0504; 5'/3'-nucleotidase: surE; 5'-nucleotidase / UDP-sugar diphosphatase: ushA.
4. Adenosine <=> Inosine. Adenosine + H2O <=> Inosine + Ammonia (R01560, EC 3.5.4.4). Catalysed by adenosine deaminase: add (VCM66_2671); purine-nucleoside/S-methyl-5'-thioadenosine phosphorylase / adenosine deaminase: VCM66_0668.
5. Inosine <=> Hypoxanthine. Inosine + Orthophosphate <=> Hypoxanthine + alpha-D-Ribose 1-phosphate (R01863, EC 2.4.2.1). Catalysed by purine-nucleoside phosphorylase: deoD-1 (VCM66_2270), deoD-2 (VCM66_A0050); purine-nucleoside/S-methyl-5'-thioadenosine phosphorylase / adenosine deaminase: VCM66_0668; purine/pyrimidine-nucleoside phosphorylase: VCM66_A0930.
6. Hypoxanthine <=> Xanthine. Reaction R01768 or R01769. No gene is listed for this step.
7. Xanthine <=> Urate. Reaction R02103 or R02107. No gene is listed for this step.

Reaction sequence 76 (genes listed for only part of it):
1. Pyruvate <=> (R)-2-Methylmalate. Reaction R07399. No gene is listed for this step.
2. (R)-2-Methylmalate <=> 2-Methylmaleate. (R)-2-Methylmalate <=> 2-Methylmaleate + H2O (R03896, EC 4.2.1.35). Catalysed by 3-isopropylmalate/(R)-2-methylmalate dehydratase large subunit: leuC; 3-isopropylmalate/(R)-2-methylmalate dehydratase small subunit: leuD.
3. 2-Methylmaleate <=> D-erythro-3-Methylmalate. 2-Methylmaleate + H2O <=> D-erythro-3-Methylmalate (R03898, EC 4.2.1.35). Catalysed by 3-isopropylmalate/(R)-2-methylmalate dehydratase large subunit: leuC; 3-isopropylmalate/(R)-2-methylmalate dehydratase small subunit: leuD.
4. D-erythro-3-Methylmalate <=> 2-Oxobutanoate. 2-Oxobutanoate + CO2 + NADH + H+ <=> D-erythro-3-Methylmalate + NAD+ (R00994, EC 1.1.1.85). Catalysed by 3-isopropylmalate dehydrogenase: leuB.

Reaction sequence 77 (genes listed for only part of it):
1. L-Methionine <=> S-Adenosyl-L-methionine. Orthophosphate + Diphosphate + S-Adenosyl-L-methionine <=> ATP + L-Methionine + H2O (R00177, EC 2.5.1.6). Catalysed by S-adenosylmethionine synthetase: metK (VCM66_0457).
2. S-Adenosyl-L-methionine <=> S-Adenosyl-L-homocysteine. Reaction R10404. No gene is listed for this step.
3. S-Adenosyl-L-homocysteine <=> S-Ribosyl-L-homocysteine. S-Adenosyl-L-homocysteine + H2O <=> S-Ribosyl-L-homocysteine + Adenine (R00194, EC 3.2.2.9). Catalysed by adenosylhomocysteine nucleosidase: pfs (VCM66_2302).
4. S-Ribosyl-L-homocysteine <=> L-Homocysteine. S-Ribosyl-L-homocysteine <=> (S)-4,5-Dihydroxypentane-2,3-dione + L-Homocysteine (R01291, EC 4.4.1.21). Catalysed by S-ribosylhomocysteine lyase: luxS (VCM66_0515).
5. L-Homocysteine <=> L-Cystathionine. Reaction R10305. No gene is listed for this step.
6. L-Cystathionine <=> L-Cysteine. Reaction R01001. No gene is listed for this step.

Reaction sequence 78 (genes listed for only part of it):
1. L-Arginine <=> N2-Succinyl-L-arginine. Succinyl-CoA + L-Arginine <=> CoA + N2-Succinyl-L-arginine (R00832, EC 2.3.1.109). Catalysed by arginine N-succinyltransferase: VCM66_2537.
2. N2-Succinyl-L-arginine <=> N2-Succinyl-L-ornithine. Reaction R04189. No gene is listed for this step.
3. N2-Succinyl-L-ornithine <=> N-Succinyl-L-glutamate 5-semialdehyde. Reaction R04217. No gene is listed for this step.
4. N-Succinyl-L-glutamate 5-semialdehyde <=> N-Succinyl-L-glutamate. N-Succinyl-L-glutamate 5-semialdehyde + NAD+ + H2O <=> N-Succinyl-L-glutamate + NADH + H+ (R05049, EC 1.2.1.71). Catalysed by succinylglutamic semialdehyde dehydrogenase: aruD (VCM66_2536).
5. N-Succinyl-L-glutamate <=> L-Glutamate. N-Succinyl-L-glutamate + H2O <=> L-Glutamate + Succinate (R00411, EC 3.5.1.96). Catalysed by succinylglutamate desuccinylase: astE (VCM66_1197).

Reaction sequence 79 (genes listed for only part of it):
1. 5-(2-Hydroxyethyl)-4-methylthiazole <=> 4-Methyl-5-(2-phosphooxyethyl)thiazole. Reaction R04448. No gene is listed for this step.
2. New starting compound: 4-Amino-5-hydroxymethyl-2-methylpyrimidine <=> 4-Amino-2-methyl-5-(phosphooxymethyl)pyrimidine. ATP + 4-Amino-5-hydroxymethyl-2-methylpyrimidine <=> ADP + 4-Amino-2-methyl-5-(phosphooxymethyl)pyrimidine (R03471, EC 2.7.1.49). Catalysed by hydroxymethylpyrimidine/phosphomethylpyrimidine kinase: thiD.
3. 4-Amino-2-methyl-5-(phosphooxymethyl)pyrimidine <=> 4-Amino-5-hydroxymethyl-2-methylpyrimidine diphosphate. Reaction R04509 (thiD), as in step 7 of reaction sequence 16.
4. 4-Amino-5-hydroxymethyl-2-methylpyrimidine diphosphate + 4-Methyl-5-(2-phosphooxyethyl)thiazole <=> Thiamin monophosphate. 4-Amino-5-hydroxymethyl-2-methylpyrimidine diphosphate + 4-Methyl-5-(2-phosphooxyethyl)thiazole <=> Diphosphate + Thiamin monophosphate (R03223, EC 2.5.1.3). Catalysed by thiamine-phosphate pyrophosphorylase: thiE.

Reaction sequence 80 (genes listed for only part of it):
1. Dimethylallyl diphosphate + Isopentenyl diphosphate <=> Geranyl diphosphate. Dimethylallyl diphosphate + Isopentenyl diphosphate <=> Diphosphate + Geranyl diphosphate (R01658, EC 2.5.1.1). Catalysed by farnesyl diphosphate synthase: ispA (VCM66_0847).
2. Geranyl diphosphate + Isopentenyl diphosphate <=> trans,trans-Farnesyl diphosphate. Geranyl diphosphate + Isopentenyl diphosphate <=> Diphosphate + trans,trans-Farnesyl diphosphate (R02003, EC 2.5.1.10). Catalysed by farnesyl diphosphate synthase: ispA.
3. trans,trans-Farnesyl diphosphate + Isopentenyl diphosphate <=> Geranylgeranyl diphosphate. Reaction R02061. No gene is listed for this step.

Reaction sequence 81 (genes listed for only part of it):
1. L-Arginine <=> Agmatine. L-Arginine <=> Agmatine + CO2 (R00566, EC 4.1.1.19). Catalysed by arginine decarboxylase: speA (VCM66_A0774).
2. Agmatine <=> Putrescine. Agmatine + H2O <=> Putrescine + Urea (R01157, EC 3.5.3.11). Catalysed by agmatinase: speB (VCM66_A0773).
3. New starting compound: S-Adenosyl-L-methionine <=> S-Adenosylmethioninamine. Reaction R00178. No gene is listed for this step.
4. S-Adenosylmethioninamine + Putrescine <=> Spermidine. Reaction R01920. No gene is listed for this step.

Reaction sequence 82 (genes listed for only part of it):
1. Triacylglycerol <=> 1,2-Diacyl-sn-glycerol. Triacylglycerol + H2O <=> 1,2-Diacyl-sn-glycerol + Fatty acid (R02250, EC 3.1.1.3). Catalysed by triacylglycerol lipase: hlyC (VCM66_A0217).
2. 1,2-Diacyl-sn-glycerol <=> 1-Acylglycerol. 1,2-Diacyl-sn-glycerol + H2O <=> 1-Acylglycerol + Fatty acid (R02687, EC 3.1.1.3). Catalysed by triacylglycerol lipase: hlyC.
3. 1-Acylglycerol <=> Glycerol. Reaction R01351. No gene is listed for this step.

Reaction sequence 83 (genes listed for only part of it):
1. Nitrate <=> Nitrite. Nitrite + Acceptor + H2O <=> Nitrate + Reduced acceptor (R00798, EC 1.7.99.-). Catalysed by nitrate reductase (cytochrome): napA (VCM66_A0636); nitrate reductase (cytochrome), electron transfer subunit: napB (VCM66_A0637). Alternatively: 2 Ferrocytochrome + Nitrate <=> 2 Ferricytochrome + Nitrite + H2O (R03071, EC 1.9.6.1). Catalysed by nitrate reductase (cytochrome): napA.
2. Nitrite <=> Ammonia. Reaction R00787 or R05712. No gene is listed for this step.

Reaction sequence 84:
1. Starch <=> D-Glucose 1-phosphate. Starch + Orthophosphate <=> Amylose + D-Glucose 1-phosphate (R02111, EC 2.4.1.1). Catalysed by glycogen phosphorylase: malP (VCM66_A0013); 4-alpha-glucanotransferase: malQ (VCM66_A0014).
2. D-Glucose 1-phosphate <=> D-Glucose 6-phosphate (R08639, EC 5.4.2.2). Catalysed by phosphoglucomutase: pgm (VCM66_2019).

Reaction sequence 85 (genes listed for only part of it):
1. GMP <=> Guanosine. GMP + H2O <=> Guanosine + Orthophosphate (R01227, EC 3.1.3.5). Catalysed by 5'-nucleotidase: VCM66_A0504; 5'/3'-nucleotidase: surE; 5'-nucleotidase / UDP-sugar diphosphatase: ushA.
2. Guanosine <=> Guanine. Guanosine + Orthophosphate <=> Guanine + alpha-D-Ribose 1-phosphate (R02147, EC 2.4.2.1). Catalysed by purine-nucleoside phosphorylase: deoD-1, deoD-2; purine-nucleoside/S-methyl-5'-thioadenosine phosphorylase / adenosine deaminase: VCM66_0668; purine/pyrimidine-nucleoside phosphorylase: VCM66_A0930.
3. Guanine <=> Xanthine. Reaction R01676. No gene is listed for this step.
4. Xanthine <=> Urate. Reaction R02103 or R02107. No gene is listed for this step.

Reaction sequence 86 (genes listed for only part of it):
1. Sedoheptulose 7-phosphate <=> D-glycero-alpha-D-manno-Heptose 7-phosphate (R09769, EC 5.3.1.28). Catalysed by D-sedoheptulose 7-phosphate isomerase: lpcA.
2. D-glycero-alpha-D-manno-Heptose 7-phosphate <=> D-glycero-alpha-D-manno-Heptose 1,7-bisphosphate. Reaction R09770. No gene is listed for this step.
3. D-glycero-alpha-D-manno-Heptose 1,7-bisphosphate <=> D-glycero-alpha-D-manno-Heptose 1-phosphate. D-glycero-alpha-D-manno-Heptose 1,7-bisphosphate + H2O <=> D-glycero-alpha-D-manno-Heptose 1-phosphate + Orthophosphate (R09771, EC 3.1.3.83). Catalysed by D-glycero-D-manno-heptose 1,7-bisphosphate phosphatase: VCM66_0865.
4. D-glycero-alpha-D-manno-Heptose 1-phosphate <=> GDP-D-glycero-alpha-D-manno-heptose. Reaction R09772. No gene is listed for this step.

Further reactions:
  3-Hydroxypropionyl-CoA <=> Propenoyl-CoA. 3-Hydroxypropionyl-CoA <=> Propenoyl-CoA + H2O (R03045, EC 4.2.1.17). Catalysed by 3-hydroxyacyl-CoA dehydrogenase / enoyl-CoA hydratase / 3-hydroxybutyryl-CoA epimerase: yfcX; 3-hydroxyacyl-CoA dehydrogenase / enoyl-CoA hydratase / 3-hydroxybutyryl-CoA epimerase / enoyl-CoA isomerase: fadB.
  Propenoyl-CoA <=> Propanoyl-CoA. Propanoyl-CoA + NADP+ <=> Propenoyl-CoA + NADPH + H+ (R00919, EC 1.3.1.-). Catalysed by acrylyl-CoA reductase (NADPH): VCM66_0026.
  Acetaldehyde <=> Acetyl-CoA. Acetaldehyde + CoA + NAD+ <=> Acetyl-CoA + NADH + H+ (R00228, EC 1.2.1.10). Catalysed by acetaldehyde dehydrogenase / alcohol dehydrogenase: adhE (VCM66_1957).
  3-Oxo-OPC8-CoA <=> OPC6-CoA. OPC6-CoA + Acetyl-CoA <=> CoA + 3-Oxo-OPC8-CoA (R07891, EC 2.3.1.16). Catalysed by acetyl-CoA acyltransferase: hadHB, fadA.
  3-Oxo-OPC6-CoA <=> OPC4-CoA. OPC4-CoA + Acetyl-CoA <=> CoA + 3-Oxo-OPC6-CoA (R07895, EC 2.3.1.16). Catalysed by acetyl-CoA acyltransferase: hadHB, fadA.
  3-Oxo-OPC4-CoA <=> (+)-7-Isojasmonic acid CoA. (+)-7-Isojasmonic acid CoA + Acetyl-CoA <=> CoA + 3-Oxo-OPC4-CoA (R07899, EC 2.3.1.16). Catalysed by acetyl-CoA acyltransferase: hadHB, fadA.
  Acetoacetyl-CoA <=> (R)-3-Hydroxybutanoyl-CoA. (R)-3-Hydroxybutanoyl-CoA + NADP+ <=> Acetoacetyl-CoA + NADPH + H+ (R01977, EC 1.1.1.36). Catalysed by acetoacetyl-CoA reductase: VCM66_A0649.
  2-Oxoglutarate <=> L-Glutamate. L-Glutamate + NADP+ + H2O <=> 2-Oxoglutarate + Ammonia + NADPH + H+ (R00248, EC 1.4.1.13). Catalysed by glutamate synthase (NADPH) large chain: gltB-1 (VCM66_2296), gltB-2 (VCM66_2299); glutamate synthase (NADPH) small chain: gltD-1 (VCM66_2297), gltD-2 (VCM66_2300).
  5'-Methylthioadenosine <=> 5-Methylthio-D-ribose. 5'-Methylthioadenosine + H2O <=> Adenine + 5-Methylthio-D-ribose (R01401, EC 3.2.2.9). Catalysed by adenosylhomocysteine nucleosidase: pfs.
  5'-Methylthioadenosine <=> S-Methyl-5-thio-D-ribose 1-phosphate. 5'-Methylthioadenosine + Orthophosphate <=> Adenine + S-Methyl-5-thio-D-ribose 1-phosphate (R01402, EC 2.4.2.28). Catalysed by purine-nucleoside/S-methyl-5'-thioadenosine phosphorylase / adenosine deaminase: VCM66_0668.
  4-Methylthio-2-oxobutanoic acid <=> L-Methionine. 4-Methylthio-2-oxobutanoic acid + L-Glutamate <=> L-Methionine + 2-Oxoglutarate (R07396, EC 2.6.1.57). Catalysed by aromatic-amino-acid transaminase: aspC.
  (S)-3-Hydroxy-3-methylglutaryl-CoA <=> (R)-Mevalonate. (R)-Mevalonate + CoA + 2 NADP+ <=> (S)-3-Hydroxy-3-methylglutaryl-CoA + 2 NADPH + 2 H+ (R02082, EC 1.1.1.34). Catalysed by hydroxymethylglutaryl-CoA reductase (NADPH): hmgA (VCM66_A0681).
  trans-Anhydromevalonate 5-phosphate <=> Isopentenyl phosphate. trans-Anhydromevalonate 5-phosphate <=> Isopentenyl phosphate + CO2 (R12895, EC 4.1.1.126). Catalysed by flavin prenyltransferase: ubiX.
  5-Oxopentanoate <=> Glutarate. 5-Oxopentanoate + NAD+ + H2O <=> Glutarate + NADH + H+ (R02401, EC 1.2.1.20). Catalysed by succinate-semialdehyde dehydrogenase / glutarate-semialdehyde dehydrogenase: gabD (VCM66_1684).
  (S)-2-Hydroxyglutarate <=> 2-Oxoglutarate. (S)-2-Hydroxyglutarate + Quinone <=> 2-Oxoglutarate + Hydroquinone (R12217, EC 1.1.5.13). Catalysed by (S)-2-hydroxyglutarate dehydrogenase: VCM66_A0145.
  L-Lysine <=> D-Lysine (R00460, EC 5.1.1.10). Catalysed by amino-acid racemase: VCM66_1267.
  (R)-2-Hydroxyglutarate <=> 2-Oxoglutarate (R13036, EC 1.1.-.-). Catalysed by (R)-2-hydroxyglutarate dehydrogenase: VCM66_1153.
  Uridine <=> alpha-D-Ribose 1-phosphate. Uridine + Orthophosphate <=> Uracil + alpha-D-Ribose 1-phosphate (R01876, EC 2.4.2.2, 2.4.2.3). Catalysed by uridine phosphorylase: udp-1 (VCM66_0989), udp-2 (VCM66_A0132); purine/pyrimidine-nucleoside phosphorylase: VCM66_A0930.
  UDP-glucose <=> UDP-glucuronate. UDP-glucose + H2O + 2 NAD+ <=> UDP-glucuronate + 2 NADH + 2 H+ (R00286, EC 1.1.1.22). Catalysed by UDPglucose 6-dehydrogenase: ugd (VCM66_A0739).
  5-Carboxy-2-pentenoyl-CoA <=> (3S)-3-Hydroxyadipyl-CoA. 5-Carboxy-2-pentenoyl-CoA + H2O <=> (3S)-3-Hydroxyadipyl-CoA (R06942, EC 4.2.1.17). Catalysed by 3-hydroxyacyl-CoA dehydrogenase / enoyl-CoA hydratase / 3-hydroxybutyryl-CoA epimerase: yfcX; 3-hydroxyacyl-CoA dehydrogenase / enoyl-CoA hydratase / 3-hydroxybutyryl-CoA epimerase / enoyl-CoA isomerase: fadB.
  (3S)-3-Hydroxyadipyl-CoA <=> 3-Oxoadipyl-CoA. (3S)-3-Hydroxyadipyl-CoA + NAD+ <=> 3-Oxoadipyl-CoA + NADH + H+ (R06941, EC 1.1.1.35). Catalysed by 3-hydroxyacyl-CoA dehydrogenase / enoyl-CoA hydratase / 3-hydroxybutyryl-CoA epimerase: yfcX; 3-hydroxyacyl-CoA dehydrogenase / enoyl-CoA hydratase / 3-hydroxybutyryl-CoA epimerase / enoyl-CoA isomerase: fadB.
  3-Oxoadipyl-CoA <=> Succinyl-CoA. Succinyl-CoA + Acetyl-CoA <=> CoA + 3-Oxoadipyl-CoA (R00829, EC 2.3.1.16). Catalysed by acetyl-CoA acyltransferase: hadHB, fadA.
  Coproporphyrin III <=> Fe-coproporphyrin III. Fe-coproporphyrin III + 2 H+ <=> Coproporphyrin III + Fe2+ (R11329, EC 4.99.1.9). Catalysed by protoporphyrin/coproporphyrin ferrochelatase: hemH.
  L-Leucine <=> 4-Methyl-2-oxopentanoate. L-Leucine + 2-Oxoglutarate <=> 4-Methyl-2-oxopentanoate + L-Glutamate (R01090, EC 2.6.1.42). Catalysed by branched-chain amino acid aminotransferase: ilvE.
  Oxaloacetate <=> L-Aspartate. L-Aspartate + 2-Oxoglutarate <=> Oxaloacetate + L-Glutamate (R00355, EC 2.6.1.1). Catalysed by aspartate aminotransferase: VCM66_A0472.
  Pyruvate <=> L-Alanine. L-Alanine + 2-Oxoglutarate <=> Pyruvate + L-Glutamate (R00258, EC 2.6.1.2). Catalysed by alanine-synthesizing transaminase: VCM66_1901.
  N-Acetyl-L-citrulline <=> L-Citrulline. N-Acetyl-L-citrulline + H2O <=> Acetate + L-Citrulline (R09107, EC 3.5.1.16). Catalysed by acetylornithine deacetylase: argE.
  Anthraniloyl-CoA <=> 2-Methylquinolin-4-ol. Anthraniloyl-CoA + 2 Malonyl-CoA <=> 2-Methylquinolin-4-ol + 3 CO2 + 3 CoA (R12049, EC 2.3.1.-). Catalysed by acyl carrier protein: VCM66_0236, acp (VCM66_1944).
  Indoleglycerol phosphate <=> Indole. Indoleglycerol phosphate <=> Indole + D-Glyceraldehyde 3-phosphate (R02340, EC 4.2.1.20). Catalysed by tryptophan synthase alpha chain: trpA; tryptophan synthase beta chain: trpB.
  Acetate <=> Acetyl-CoA. ATP + Acetate + CoA <=> AMP + Diphosphate + Acetyl-CoA (R00235, EC 6.2.1.1). Catalysed by acetyl-CoA synthetase: acs-1 (VCM66_0283).
  5,10-Methylenetetrahydrofolate <=> 5-Methyltetrahydrofolate. 5-Methyltetrahydrofolate + NAD+ <=> 5,10-Methylenetetrahydrofolate + NADH + H+ (R07168, EC 1.5.1.54). Catalysed by methylenetetrahydrofolate reductase (NADH): metF (VCM66_2605).
  L-Lysine <=> Cadaverine. L-Lysine <=> Cadaverine + CO2 (R00462, EC 4.1.1.18). Catalysed by lysine decarboxylase: cadA (VCM66_0266).
  Thiamin monophosphate <=> Thiamine. Thiamin monophosphate + H2O <=> Thiamine + Orthophosphate (R02135, EC 3.1.3.100). Catalysed by ribosome biogenesis GTPase / thiamine phosphate phosphatase: rsgA (VCM66_0324).
  2-trans,6-trans-Farnesal <=> Farnesoic acid. 2-trans,6-trans-Farnesal + NAD+ + H2O <=> Farnesoic acid + NADH + H+ (R08146, EC 1.2.1.3). Catalysed by aldehyde dehydrogenase (NAD+): aldA-1 (VCM66_0777).
  Starch <=> Maltodextrin. Starch + n H2O <=> (n+1) Maltodextrin (R11261, EC 3.2.1.68). Catalysed by isoamylase: glgX (VCM66_A0987).
  L-Threonine <=> 2-Oxobutanoate. L-Threonine <=> 2-Oxobutanoate + Ammonia (R00996, EC 4.3.1.19). Catalysed by threonine dehydratase: ilvA (VCM66_0027).
  (Gal)1 (GlcNAc)2 (S)1 <=> (Gal)1 (GlcNAc)1 (S)1. G13074 + H2O <=> G01391 + N-Acetyl-D-glucosamine (R07809, EC 3.2.1.52). Catalysed by hexosaminidase: chb-1 (VCM66_0571), chb-2 (VCM66_2140).
  (Gal)1 (GlcNAc)2 (S)2 <=> (Gal)1 (GlcNAc)1 (S)1. G13073 + H2O <=> G01391 + N-Acetyl-D-glucosamine 6-sulfate (R07810, EC 3.2.1.52). Catalysed by hexosaminidase: chb-1, chb-2.
  7,8-Dihydroneopterin 3'-triphosphate <=> 6-Pyruvoyltetrahydropterin. 7,8-Dihydroneopterin 3'-triphosphate <=> 6-Pyruvoyltetrahydropterin + Triphosphate (R04286, EC 4.2.3.12). Catalysed by 6-pyruvoyltetrahydropterin/6-carboxytetrahydropterin synthase: VCM66_1254.
  N-Acetyl-D-mannosamine <=> N-Acetyl-D-mannosamine 6-phosphate. ATP + N-Acetyl-D-mannosamine <=> ADP + N-Acetyl-D-mannosamine 6-phosphate (R02705, EC 2.7.1.60). Catalysed by N-acylmannosamine kinase: VCM66_1720.
  Ammonia <=> L-Glutamine. ATP + L-Glutamate + Ammonia <=> ADP + Orthophosphate + L-Glutamine (R00253, EC 6.3.1.2). Catalysed by glutamine synthetase: glnA (VCM66_2666).
  (2R)-3-Sulfolactate <=> 3-Sulfopyruvate. (2R)-3-Sulfolactate + NAD+ <=> 3-Sulfopyruvate + NADH + H+ (R07136, EC 1.1.1.37). Catalysed by malate dehydrogenase: mdh.
  O-Phospho-L-homoserine <=> L-Threonine. O-Phospho-L-homoserine + H2O <=> L-Threonine + Orthophosphate (R01466, EC 4.2.3.1). Catalysed by threonine synthase: thrC (VCM66_2285).
  Reduced FMN <=> FMN. Reduced FMN + NAD+ <=> FMN + NADH + H+ (R05705, EC 1.5.1.41). Catalysed by NAD(P)H-flavin reductase: VCM66_0296.

The pathway described above: Metabolic pathways - Vibrio cholerae O1 M66-2
KEGG pathway vcm01100
